Path2Models BMID000000142637: Fatty acid elongation
Organism: Streptomyces sp. PAMC26508
20 reactions and 18 genes.
The model assigns no subsystems; reactions are grouped by the KEGG pathway of their KEGG reaction, so a group may be only a fragment of its pathway. Arrows are two-way because the pipeline did not curate directions.

1. butanoyl-CoA:acetyl-CoA C-butanoyltransferase, EC 2.3.1.155, 2.3.1.16, 2.3.1.9
   CoA + 3-oxohexanoyl-CoA ⇌ acetyl-CoA(4-) + butanoyl-CoA  (intracellular)
   Genes: F750_2910 or F750_3102 or F750_4896 or F750_5711 or F750_6188

2. (S)-hydroxyhexanoyl-CoA:NAD+ oxidoreductase, EC 1.1.1.211, 1.1.1.35
   H(+) + NADH(2-) + 3-oxohexanoyl-CoA ⇌ (S)-3-hydroxyhexanoyl-CoA + NAD(+)  (intracellular)
   Genes: F750_6189

3. (S)-Hydroxyhexanoyl-CoA hydro-lyase, EC 4.2.1.-, 4.2.1.17, 4.2.1.74
   H2O + trans-hex-2-enoyl-CoA ⇌ (S)-3-hydroxyhexanoyl-CoA  (intracellular)
   Genes: F750_4119 or F750_6189 or F750_6789

4. (S)-hydroxyoctanoyl-CoA:NAD+ oxidoreductase, EC 1.1.1.211, 1.1.1.35
   H(+) + NADH(2-) + 3-oxooctanoyl-CoA ⇌ (S)-3-hydroxyoctanoyl-CoA + NAD(+)  (intracellular)
   Genes: F750_6189

5. (S)-Hydroxyoctanoyl-CoA hydro-lyase, EC 4.2.1.17, 4.2.1.74
   H2O + trans-oct-2-enoyl-CoA ⇌ (S)-3-hydroxyoctanoyl-CoA  (intracellular)
   Genes: F750_4119 or F750_6189 or F750_6789

6. (S)-hydroxydecanoyl-CoA:NAD+ oxidoreductase, EC 1.1.1.211, 1.1.1.35
   H(+) + NADH(2-) + 3-oxodecanoyl-CoA ⇌ (S)-3-hydroxydecanoyl-CoA + NAD(+)  (intracellular)
   Genes: F750_6189

7. (S)-Hydroxydecanoyl-CoA hydro-lyase, EC 4.2.1.17, 4.2.1.74
   H2O + trans-dec-2-enoyl-CoA ⇌ (S)-3-hydroxydecanoyl-CoA  (intracellular)
   Genes: F750_4119 or F750_6189 or F750_6789

8. (S)-3-hydroxydodecanoyl-CoA:NAD+ oxidoreductase, EC 1.1.1.211, 1.1.1.35
   H(+) + NADH(2-) + 3-oxolauroyl-CoA ⇌ (S)-3-hydroxylauroyl-CoA + NAD(+)  (intracellular)
   Genes: F750_6189

9. (S)-3-Hydroxydodecanoyl-CoA hydro-lyase, EC 4.2.1.17, 4.2.1.74
   H2O + trans-dodec-2-enoyl-CoA(4-) ⇌ (S)-3-hydroxylauroyl-CoA  (intracellular)
   Genes: F750_4119 or F750_6189 or F750_6789

10. (S)-3-Hydroxytetradecanoyl-CoA:NAD+ oxidoreductase, EC 1.1.1.211, 1.1.1.35
   H(+) + NADH(2-) + 3-oxotetradecanoyl-CoA ⇌ (S)-3-hydroxytetradecanoyl-CoA + NAD(+)  (intracellular)
   Genes: F750_6189

11. (S)-3-Hydroxytetradecanoyl-CoA hydro-lyase, EC 4.2.1.17, 4.2.1.74
   H2O + trans-tetradec-2-enoyl-CoA ⇌ (S)-3-hydroxytetradecanoyl-CoA  (intracellular)
   Genes: F750_4119 or F750_6189 or F750_6789

12. (S)-3-Hydroxyhexadecanoyl-CoA:NAD+ oxidoreductase, EC 1.1.1.211, 1.1.1.35
   H(+) + NADH(2-) + 3-oxopalmitoyl-CoA(4-) ⇌ NAD(+) + (S)-3-hydroxypalmitoyl-CoA  (intracellular)
   Genes: F750_6189

13. (S)-3-Hydroxyhexadecanoyl-CoA hydro-lyase, EC 4.2.1.17, 4.2.1.74
   H2O + (E)-hexadec-2-enoyl-CoA ⇌ (S)-3-hydroxypalmitoyl-CoA  (intracellular)
   Genes: F750_4119 or F750_6189 or F750_6789

14. hexadecanoyl-CoA:NADP+ trans-2-oxidoreductase, EC 1.3.1.38, 1.3.1.8
   H(+) + (E)-hexadec-2-enoyl-CoA + NADPH ⇌ NADP(+) + palmitoyl-CoA  (intracellular)
   Genes: F750_0645 or F750_0933

15. trans-Tetradec-2-enoyl-CoA reductase, EC 1.3.1.38, 1.3.1.8
   H(+) + NADPH + trans-tetradec-2-enoyl-CoA ⇌ myristoyl-CoA(4-) + NADP(+)  (intracellular)
   Genes: F750_0645 or F750_0933

16. trans-Dodec-2-enoyl-CoA reductase, EC 1.3.1.38, 1.3.1.8
   H(+) + NADPH + trans-dodec-2-enoyl-CoA(4-) ⇌ lauroyl-CoA(4-) + NADP(+)  (intracellular)
   Genes: F750_0645 or F750_0933

17. trans-Dec-2-enoyl-CoA reductase, EC 1.3.1.38, 1.3.1.8
   H(+) + trans-dec-2-enoyl-CoA + NADPH ⇌ decanoyl-CoA + NADP(+)  (intracellular)
   Genes: F750_0645 or F750_0933

18. trans-Oct-2-enoyl-CoA reductase, EC 1.3.1.38, 1.3.1.8
   H(+) + NADPH + trans-oct-2-enoyl-CoA ⇌ octanoyl-CoA(4-) + NADP(+)  (intracellular)
   Genes: F750_0645 or F750_0933

19. trans-Hex-2-enoyl-CoA reductase, EC 1.3.1.38, 1.3.1.8
   H(+) + NADPH + trans-hex-2-enoyl-CoA ⇌ NADP(+) + hexanoyl-CoA  (intracellular)
   Genes: F750_0645 or F750_0933

20. Palmitoyl-CoA hydrolase, EC 3.1.2.2, 3.1.2.22
   H2O + palmitoyl-CoA ⇌ H(+) + palmitate + CoA  (intracellular)
   Genes: F750_0962 or F750_2597 or F750_1503 or F750_1995 or F750_2379 or F750_3101 or F750_5996 or F750_6192

Genes: F750_2910, F750_3102, F750_4896, F750_5711, F750_6188, F750_6189, F750_4119, F750_6789, F750_0962, F750_2597, F750_1503, F750_1995, F750_2379, F750_3101, F750_5996, F750_6192, F750_0645, F750_0933